One subsystem of AGORA2 Helicobacter pylori HP250ASii, a genome-scale metabolic model of Helicobacter pylori HP250ASii, version 2.01: 126 reactions and 103 genes.
Reactions are grouped by the subsystem they have in other AGORA2 strains.

1. Demand for ATP, Cytosolic
   ATP + H2O => ADP + H+ + phosphate  (cytoplasm)

2. DNA replication
   => DNA replication  (cytoplasm)
   Genes: unknown genes and (HMPREF1442_RS07745 or WP_001950177.1) and unknown gene and (HMPREF1442_RS02550 or WP_000482438.1) and HMPREF1442_RS05810 and HMPREF1442_RS08190 and unknown gene and HMPREF1442_RS08530 and unknown gene and (WP_001949634.1 or HMPREF1442_RS05670) and HMPREF1442_RS05320 and HMPREF1442_RS09450 and unknown gene and (HMPREF1442_RS07225 or WP_001950271.1) and unknown genes and HMPREF1442_RS05665 and (WP_001949170.1 or HMPREF1442_RS04715) and unknown genes

3. Protein biosynthesis
   => Protein biosynthesis  (cytoplasm)
   Genes: HMPREF1442_RS08600 and HMPREF1442_RS06640 and HMPREF1442_RS02815 and (HMPREF1442_RS05855 or WP_001949315.1) and HMPREF1442_RS07580 and HMPREF1442_RS03265 and HMPREF1442_RS09225 and HMPREF1442_RS03290 and HMPREF1442_RS06725 and HMPREF1442_RS02870 and HMPREF1442_RS02875 and HMPREF1442_RS02890 and HMPREF1442_RS03335 and HMPREF1442_RS06390 and HMPREF1442_RS06105 and HMPREF1442_RS09960 and HMPREF1442_RS02925 and HMPREF1442_RS08970 and HMPREF1442_RS03315 and HMPREF1442_RS08425 and HMPREF1442_RS06740 and HMPREF1442_RS05625 and HMPREF1442_RS07075 and HMPREF1442_RS03310 and HMPREF1442_RS02840 and HMPREF1442_RS04310 and HMPREF1442_RS07550 and HMPREF1442_RS09205 and HMPREF1442_RS02900 and unknown gene and HMPREF1442_RS05020 and unknown gene and HMPREF1442_RS09865 and HMPREF1442_RS02845 and HMPREF1442_RS03055 and HMPREF1442_RS02810 and HMPREF1442_RS02555 and HMPREF1442_RS02935 and HMPREF1442_RS08925 and HMPREF1442_RS02850 and HMPREF1442_RS04305 and HMPREF1442_RS02855 and HMPREF1442_RS07000 and HMPREF1442_RS0101690 and HMPREF1442_RS02880 and unknown gene and HMPREF1442_RS02920 and HMPREF1442_RS02910 and HMPREF1442_RS05725 and HMPREF1442_RS02865 and HMPREF1442_RS09525 and HMPREF1442_RS02545 and (HMPREF1442_RS02500 or WP_001949495.1) and HMPREF1442_RS02860 and HMPREF1442_RS03295 and HMPREF1442_RS08985 and HMPREF1442_RS07585 and HMPREF1442_RS02885 and HMPREF1442_RS03555 and HMPREF1442_RS02905 and HMPREF1442_RS02820 and HMPREF1442_RS02915 and HMPREF1442_RS08740 and HMPREF1442_RS03780 and HMPREF1442_RS05070 and HMPREF1442_RS03300 and HMPREF1442_RS04205 and HMPREF1442_RS05330 and HMPREF1442_RS02930 and HMPREF1442_RS02895 and HMPREF1442_RS09605 and HMPREF1442_RS02595 and HMPREF1442_RS06735 and HMPREF1442_RS09925 and HMPREF1442_RS09530 and HMPREF1442_RS02800 and HMPREF1442_RS09195

4. RNA transcription
   => RNA transcription  (cytoplasm)
   Genes: HMPREF1442_RS05450 and HMPREF1442_RS02805 and HMPREF1442_RS03305 and (WP_001877008.1 or HMPREF1442_RS09885) and (WP_025448696.1 or HMPREF1442_RS07605) and HMPREF1442_RS03305 and unknown gene and (HMPREF1442_RS08595 or WP_001112501.1) and HMPREF1442_RS08255 and unknown genes and HMPREF1442_RS09220 and unknown gene

Boundary reactions, cytoplasm, leaves the system: 4-Hydroxy-benzyl alcohol; 5-deoxyribose; 5-Methylthio-D-ribose; S-Adenosyl-4-methylthio-2-oxobutanoate; Sodium; Biotin; 5-Deoxyadenosine; L-homocysteine; KDO(2)-lipid IV(A) with laurate.

Boundary reactions, cytoplasm, both ways: 4,5-dihydroxy-2,3-pentanedione; Produced biomass; Sulfur.

Boundary reactions, extracellular, both ways: 7-Aminoclonazepam; chenodeoxycholate; Acetate; Acetoacetate; Adenosylcobalamin; 2-Oxoglutarate; L-alanine; L-alanyl-L-aspartate; L-alanyl-L-glutamine; L-alanyl-L-glutamate; L-alanylglycine; L-alanyl-L-histidine; L-alanyl-L-leucine; L-alanyl-L-threonine; 7-Amino Nitrozepam; L-arginine; L-asparagine; L-aspartate; Biotin; Butyrate; benzoate; Benzamide; calcium(2+); L-cysteinylglycine; Chloramphenicol; Cholate; Chloride; Carbon dioxide; Co2+; Cu2+; L-cysteine; Clonazepam; deoxycholic acid; glycochenodeoxycholate; Fe2+; Fe3+; Folate; Fumarate; D-Galactose; glycocholate; D-glucose; D-gluconate; L-glutamine; L-glutamate; Glycine; Glycyl-L-asparagine; Glycyl-L-aspartate; glycine betaine; Glycerol; Gly-Cys; Glycyl-L-glutamine; Glycyl-L-glutamate; Glycylleucine; Glycyl-L-methionine; Glycylphenylalanine; Glycylproline; Glycyl-L-tyrosine; proton; Water; Hydrogen sulfide; L-histidine; Hypoxanthine; L-isoleucine; potassium; L-lactate; L-leucine; L-lysine; L-malate; D-Methionine; L-methionine; L-methionyl-L-alanine; L-methionine-R-sulfoxide; L-Methionine Sulfoxide; magnesium; Mn2+; Menaquinone 8; Sodium; Nicotinate; Nicotinamide; Nitrosochloramphenicol; Ammonium; nickel; Nitrite; Nitrazepam, Benzalin, Neozepam; O2; L-phenylalanine; Protoheme; hydrogenphosphate; Pimelate; (R)-Pantothenate; Diphosphate; L-proline; Putrescine; Pyridoxal; Pyridoxine; Pyruvate; Riboflavin; L-serine; sulfate; Spermidine; Succinate; Taurine; taurocholate; taurochenodeoxycholate; Taurodeoxycholic acid; Thiamin; Thymidine; Urea; L-valine; Zinc.

Subsystem: Exchange/demand reaction